D2M19 (xinsun12/ChemostatModel_ModularDenitrification_clean): Methionine Metabolism
Organism: an organism or community that the file does not name
19 reactions and 17 genes.
The model file names no subsystems; reactions are grouped by the subsystem or pathway that their identifiers have in BiGG, VMH, KEGG or MetaCyc, so a group may be only a fragment of its pathway.

1. Adenosylhomocysteinase (AHCi), EC 3.3.1.1
   S-Adenosyl-L-homocysteine + H2O <-> Adenosine + L-Homocysteine  (cytosol)
   Genes: SEED_fig_6666666_289150_peg_3581

2. Cystathionine beta synthase (CYSTS), EC 4.2.1.22
   L-Homocysteine + L-Serine -> L-Cystathionine + H2O  (cytosol)
   Genes: SEED_fig_6666666_289150_peg_686

3. Cystathionine g lyase (CYSTGL), EC 4.4.1.1
   L-Cystathionine + H2O -> 2-Oxobutanoate + L-Cysteine + Ammonium  (cytosol)
   Genes: SEED_fig_6666666_289150_peg_1944

4. Metb1 (METB1), EC 2.5.1.48
   L-Cysteine + O Acetyl L homoserine -> Acetate + L-Cystathionine + H+  (cytosol)
   Genes: SEED_fig_6666666_289150_peg_1944

5. Cystathionine b-lyase (CYSTL), EC 4.4.1.8
   L-Cystathionine + H2O -> L-Homocysteine + Ammonium + Pyruvate  (cytosol)
   Genes: SEED_fig_6666666_289150_peg_723

6. Methionine synthase (METS), EC 2.1.1.13
   5-Methyltetrahydrofolate + L-Homocysteine -> H+ + L-Methionine + 5,6,7,8-Tetrahydrofolate  (cytosol)
   Genes: SEED_fig_6666666_289150_peg_1206 or SEED_fig_6666666_289150_peg_1551

7. Methionine adenosyltransferase (METAT), EC 2.5.1.6
   ATP + H2O + L-Methionine -> S-Adenosyl-L-methionine + Phosphate + Diphosphate  (cytosol)
   Genes: SEED_fig_6666666_289150_peg_3580

8. Methionine g lyase (METGL), EC 4.4.1.11
   H2O + L-Methionine -> 2-Oxobutanoate + Ammonium + Methanethiol  (cytosol)
   Genes: SEED_fig_6666666_289150_peg_1579

9. Methionine oxidation (spontaneous) (METOX1s)
   Hydrogen peroxide + L-Methionine -> H2O + L-Methionine Sulfoxide  (cytosol)
   Genes: none (spontaneous)

10. L-methionine-S-oxide reductase (METSOXR1), EC 1.8.4.14
   L-Methionine Sulfoxide + Reduced thioredoxin -> H2O + L-Methionine + Oxidized thioredoxin  (cytosol)
   Genes: SEED_fig_6666666_289150_peg_1109 or SEED_fig_6666666_289150_peg_162 or SEED_fig_6666666_289150_peg_3205 or SEED_fig_6666666_289150_peg_3349 or SEED_fig_6666666_289150_peg_364

11. Methionine oxidation 2 (spontaneous) (METOX2s)
   Hydrogen peroxide + L-Methionine -> H2O + L-methionine-R-sulfoxide  (cytosol)
   Genes: none (spontaneous)

12. L-methionine-R-sulfoxide reductase (METSOXR2), EC 1.8.4.14
   L-methionine-R-sulfoxide + Reduced thioredoxin -> H2O + L-Methionine + Oxidized thioredoxin  (cytosol)
   Genes: SEED_fig_6666666_289150_peg_162 or SEED_fig_6666666_289150_peg_3205 or SEED_fig_6666666_289150_peg_364 or (SEED_fig_6666666_289150_peg_1110 and SEED_fig_6666666_289150_peg_162) or (SEED_fig_6666666_289150_peg_1110 and SEED_fig_6666666_289150_peg_3205) or (SEED_fig_6666666_289150_peg_1110 and SEED_fig_6666666_289150_peg_3349)

13. METS (METS_1), EC 2.1.1.13
   5-Methyltetrahydrofolate + L-Homocysteine -> L-Methionine + 5,6,7,8-Tetrahydrofolate  (cytosol)
   Genes: SEED_fig_6666666_289150_peg_1206 or SEED_fig_6666666_289150_peg_1551

14. O-succinylhomoserine lyase (L-cysteine) (SHSL1), EC 2.5.1.48
   L-Cysteine + O-Succinyl-L-homoserine -> L-Cystathionine + H+ + Succinate  (cytosol)
   Genes: SEED_fig_6666666_289150_peg_1579 or SEED_fig_6666666_289150_peg_1944

15. Homoserine O trans acetylase (HSERTA), EC 2.3.1.31
   Acetyl-CoA + L-Homoserine <-> CoA + O Acetyl L homoserine  (cytosol)
   Genes: SEED_fig_6666666_289150_peg_100 and SEED_fig_6666666_289150_peg_99

16. O acetylhomoserine  thiol  lyase (AHSERL2), EC 2.5.1.49
   Hydrogen sulfide + O Acetyl L homoserine -> Acetate + H+ + L-Homocysteine  (cytosol)
   Genes: SEED_fig_6666666_289150_peg_1579 or SEED_fig_6666666_289150_peg_1944 or SEED_fig_6666666_289150_peg_2390

17. Homoserine O-succinyltransferase (HSST), EC 2.3.1.46
   L-Homoserine + Succinyl-CoA -> CoA + O-Succinyl-L-homoserine  (cytosol)

18. O-succinylhomoserine lyase (H2S) (SHSL2r), EC 2.5.1.48
   Hydrogen sulfide + O-Succinyl-L-homoserine -> H+ + L-Homocysteine + Succinate  (cytosol)
   Genes: SEED_fig_6666666_289150_peg_1944

19. O succinylhomoserine lyase  elimination   reversible (SHSL4r), EC 4.2.99.9
   H2O + O-Succinyl-L-homoserine -> 2-Oxobutanoate + H+ + Ammonium + Succinate  (cytosol)
   Genes: SEED_fig_6666666_289150_peg_1579 or SEED_fig_6666666_289150_peg_1944